Path2Models BMID000000140431: Butanoate metabolism
Organism: Hydrogenobaculum sp. SN
4 reactions and 14 genes.
The model assigns no subsystems; reactions are grouped by the KEGG pathway of their KEGG reaction, so a group may be only a fragment of its pathway. Arrows are two-way because the pipeline did not curate directions.

- succinate(2-) + Ubiquinone <=> Ubiquinol + fumarate(2-) in the intracellular. Succinate:ubiquinone oxidoreductase (EC 1.3.5.1), encoded by HydSN_0315 or HydSN_0638 or HydSN_0753.
- H(+) + CO(2) + reduced ferredoxin + acetyl-CoA(4-) <=> CoA + oxidized ferredoxin + pyruvate in the intracellular. pyruvate:ferredoxin 2-oxidoreductase (CoA-acetylating) (EC 1.2.7.-, 1.2.7.1), encoded by HydSN_0044 or HydSN_0045 or HydSN_0046 or HydSN_0047 or HydSN_1657 or HydSN_1658 or HydSN_1659 or HydSN_0339 or HydSN_1258.
- H(+) + 2 pyruvate <=> CO(2) + 2-acetyllactate in the intracellular. pyruvate:pyruvate acetaldehydetransferase (decarboxylating) (EC 2.2.1.6, 4.1.3.18), encoded by HydSN_1230 or HydSN_1231.
- CoA + pyruvate <=> acetyl-CoA(4-) + formate in the intracellular. Acetyl-CoA:formate C-acetyltransferase (EC 1.97.1.4, 2.3.1.54), encoded by HydSN_0044 or HydSN_0045 or HydSN_0046 or HydSN_0047 or HydSN_0339 or HydSN_1258 or HydSN_1657 or HydSN_1658 or HydSN_1659.

Genes: HydSN_0044, HydSN_0045, HydSN_0046, HydSN_0047, HydSN_1657, HydSN_1658, HydSN_1659, HydSN_0339, HydSN_1258, HydSN_1230, HydSN_1231, HydSN_0315, HydSN_0638, HydSN_0753